P3_H11 (Mvgnu/glyclact), a genome-scale metabolic model of an organism or community that the file does not name: subsystems with one or two reactions
The model file names no subsystems; reactions are grouped by the subsystem or pathway that their identifiers have in BiGG, VMH, KEGG or MetaCyc, so a group may be only a fragment of its pathway.

1. Dehydrogluconokinase, EC 2.7.1.13
   2-Dehydro-D-gluconate + ATP + 2 H+ → 6-Phospho-2-dehydro-D-gluconate + ADP  (cytosol)
   Genes: FBBCLEJG_00796
2. Phosphogluconate 2 dehydrogenase, EC 1.1.1.43
   6-Phospho-2-dehydro-D-gluconate + NADPH ⇌ 6-Phospho-D-gluconate + 2 H+ + NADP+  (cytosol)
Subsystem: Glycolysis

1. 2 succinyl 6 hydroxy 2 4 cyclohexadiene 1 carboxylate synthase, EC 2.2.1.9, 2.5.1.64, 4.1.1.71, 4.1.3.-, 4.2.99.20
   2-Oxoglutarate + H+ + Isochorismate ⇌ 2-Succinyl-6-hydroxy-2,4-cyclohexadiene-1-carboxylate + CO2 + Pyruvate  (cytosol)
   Genes: FBBCLEJG_01440
2. R05611
   All-trans-Heptaprenyl diphosphate + Isopentenyl diphosphate → All-trans-Octaprenyl diphosphate + Diphosphate  (cytosol)
Subsystem: Ubiquinone and other terpenoid-quinone biosynthesis

1. 3 Hydroxyacyl ACPCoA Transacylase
   (R)-3-Hydroxyoctanoyl-[acyl-carrier protein] + CoA ⇌ Acyl carrier protein + (R)-Hydroxyoctanoyl-CoA  (cytosol)
2. R 3 Hydroxyacid Acyl CoA Synthetase  C80
   3 hydroxyoctanoic acid + ATP + CoA → (R)-Hydroxyoctanoyl-CoA + AMP + Diphosphate  (cytosol)
Subsystem: PHAs Metabolism

1. 3 Methyl 2 oxopentanoate decarboxylase, EC 4.1.1.72
   (S)-3-Methyl-2-oxopentanoate + H+ → 2 methylbutyraldehyde + CO2  (cytosol)
   Genes: FBBCLEJG_01334
Subsystem: Complex Alcohol Metabolism

1. 3-oxoadipyl-CoA thiolase, EC 2.3.1.16, 2.3.1.174
   CoA + 3-Oxoadipyl-CoA → Acetyl-CoA + Succinyl-CoA  (cytosol)
2. 4 carboxymuconolactone decarboxylase, EC 4.1.1.44
   4-Carboxymuconolactone + H+ → 5-Oxo-4,5-dihydrofuran-2-acetate + CO2  (cytosol)
   Genes: FBBCLEJG_01033 or FBBCLEJG_01767
Subsystem: Benzoate degradation

1. Acyl CoA dehydrogenase  2 methylbutnoyl CoA, EC 1.3.99.2
   2 2-Methylbutanoyl-CoA + O2 → 2 Trans-2-Methylbut-2-enoyl-CoA + 2 H2O  (cytosol)
2. B-ketoacyl synthetase (n-C14:0), EC 2.3.1.41
   Acetyl-CoA + 17 H+ + 6 Malonyl CoA + 12 NADPH → 6 CO2 + 7 CoA + 5 H2O + 12 NADP+ + Tetradecanoate (n-C14:0)  (cytosol)
   Genes: FBBCLEJG_00680 and FBBCLEJG_00961
Subsystem: Lipids

1. Acylphosphatase (2), EC 3.6.1.7
   Acetyl phosphate + H2O → Acetate + H+ + Phosphate  (cytosol)
   Genes: FBBCLEJG_01909
Subsystem: Pyruvate Met

1. ADPglucose diphosphatase, EC 3.6.1.13, 3.6.1.21, 3.6.1.9
   ADPglucose + H2O → AMP + D-Glucose 1-phosphate + 2 H+  (cytosol)
Subsystem: Nucleotides

1. 4 amino 5 hydroxymethyl 2 methylpyrimidine synthetase
   5-amino-1-(5-phospho-D-ribosyl)imidazole + H2O → 4-Amino-5-hydroxymethyl-2-methylpyrimidine + Glycolaldehyde + 0.5 O2 + Phosphate  (cytosol)
   Genes: FBBCLEJG_00445 or FBBCLEJG_00602
Subsystem: Coenzymes and prosthetic groups

1. Phosphoribosylaminoimidazole carboxylase, EC 4.1.1.21
   5-amino-1-(5-phospho-D-ribosyl)imidazole + CO2 ⇌ 5-amino-1-(5-phospho-D-ribosyl)imidazole-4-carboxylate + H+  (cytosol)
   Genes: FBBCLEJG_01790 and FBBCLEJG_01791
Subsystem: IMP Biosynthesis

1. ALAS
   Glycine + H+ + Succinyl-CoA ⇌ 5-Amino-4-oxopentanoate + CO2 + CoA  (cytosol)
Subsystem: Glycine, serine and threonine metabolism

1. Alcohol dehydrogenase  glycerol  NADP, EC 1.1.1.2, 1.1.1.21, 1.1.1.372, 1.1.1.72
   D-Glyceraldehyde + H+ + NADPH ⇌ Glycerol + NADP+  (cytosol)
   Genes: FBBCLEJG_00142
Subsystem: Glycerolipid metabolism

1. Amidase, EC 3.5.1.4
   Acetamide + H2O → Acetate + Ammonium  (cytosol)
   Genes: FBBCLEJG_00231
Subsystem: Other Amino Acid Metabolism

1. Arabinose reductase, EC 1.1.1.2, 1.1.1.21
   L-Arabinose + H+ + NADPH → L Arabinitol + NADP+  (cytosol)
   Genes: FBBCLEJG_00335
Subsystem: Pentose and glucuronate interconversions

1. Arsenate reductase (thioredoxin), EC 1.20.4.1, 1.20.4.4
   Arsenate + Reduced thioredoxin + 2 H+ → Arsenite + H2O + Oxidized thioredoxin  (cytosol)
   Genes: FBBCLEJG_01265
Subsystem: arsenate detoxification II

1. Cellulose synthase  UDP forming
   H2O [cytosol] + 4 UDPglucose [cytosol] → Cellulose (n=4 repeating units) [periplasm] + 4 H+ [cytosol] + 4 UDP [cytosol]
   Genes: FBBCLEJG_02160
Subsystem: Cell Envelope Biosynthesis, Cellulose Metabolism

1. Choline sulfate ABC transporter
   ATP [cytosol] + Choline sulfate [periplasm] + H2O [cytosol] → ADP [cytosol] + Choline sulfate [cytosol] + H+ [cytosol] + Phosphate [cytosol]
   Genes: FBBCLEJG_01683
Subsystem: Transport, ABC system

1. CMCBTFL
   Carboxymycobactin T (R=8 carbon, final carbon is carboxyl group) [cytosol] + Iron (Fe3+) [extracellular space] → Iron(III) chelated carboxymycobactin T (R=8 carbon, final carbon is carboxyl group) [cytosol]
   Genes: FBBCLEJG_01781
2. CMCBTFU
   Iron(III) chelated carboxymycobactin T (R=8 carbon, final carbon is carboxyl group) → Carboxymycobactin T (R=8 carbon, final carbon is carboxyl group) + Iron (Fe3+) + H+  (cytosol)
   Genes: FBBCLEJG_01781
Subsystem: Redox Metabolism

1. DABA aminotransferase
   L-2,4-Diaminobutanoate + 2-Oxoglutarate + H+ ⇌ L-Aspartate 4-semialdehyde + L-Glutamate  (cytosol)
Subsystem: Alternate Carbon and Nitrogen source, Ectoine Metabolism

1. 2-dehydro-3-deoxy-phosphogluconate aldolase, EC 4.1.3.16, 4.1.3.42
   4 Hydroxy 2 oxoglutarate ⇌ Glyoxylate + Pyruvate  (cytosol)
2. Glycine oxidase, EC 1.4.3.19, 1.4.3.3
   Glycine + H2O + O2 → Glyoxylate + Hydrogen peroxide + Ammonium  (cytosol)
   Genes: FBBCLEJG_02263
Subsystem: Glyoxylate and dicarboxylate metabolism

1. Dihydrofolate reductase (NAD+), EC 1.5.1.3
   7,8-Dihydrofolate + H+ + NADH → NAD+ + 5,6,7,8-Tetrahydrofolate  (cytosol)
Subsystem: One carbon pool by folate

1. Dihydroneopterin aldolase
   Dihydroneopterin → 2 Amino 4 hydroxy 6 hydroxymethyl 7 8 dihydropteridine + Glycolaldehyde  (cytosol)
   Genes: FBBCLEJG_00643
2. 5,6,7,8-Tetrahydrofolate:NADP+ oxidoreductase, EC 1.5.1.3
   Folate + 2 H+ + 2 NADPH → 2 NADP+ + 5,6,7,8-Tetrahydrofolate  (cytosol)
Subsystem: Folate biosynthesis

1. Methionine racemase
   L-Methionine ⇌ D-Methionine  (cytosol)
Subsystem: Alternate Carbon and Nitrogen source, D Amino acids Metabolism

1. Deamino-NAD+ nucleotidohydrolase, EC 3.6.1.22, 3.6.1.9
   Deamino-NAD+ + H2O → AMP + 2 H+ + Nicotinate D-ribonucleotide  (cytosol)
   Genes: FBBCLEJG_00573
Subsystem: NAD Metabolism

1. Enolase-phosphatase E1, EC 3.1.3.77
   2,3-diketo-5-methylthio-1-phosphopentane + H2O → 1,2-Dihydroxy-5-(methylthio)pent-1-en-3-one + Phosphate  (cytosol)
Subsystem: Methionine Salvage

1. Fatty acid  CoA ligase  tetradecanoate
   ATP + CoA + Tetradecanoate (n-C14:0) → AMP + Diphosphate + Tetradecanoyl-CoA (n-C14:0CoA)  (cytosol)
   Genes: FBBCLEJG_00957
Subsystem: Fatty Acid Degradation

1. FADH2 dehydrogenase (menaquinone 7 as acceptor)
   FADH2 + Menaquinone 7 → FAD + Menaquinol 7  (cytosol)
   Genes: FBBCLEJG_02336
Subsystem: Energy Production and Conversion

1. FAD_14
   CoA + FAD + H2O + NAD+ + Octadecenoyl-CoA (n-C18:1CoA) → Acetyl-CoA + FADH2 + H+ + Hexadecenoyl-CoA (n-C16:1CoA) + NADH  (cytosol)
Subsystem: Beta oxidation of unsaturated fatty acids

1. FMN dependent monooxygenase  taurine
   Flavin mononucleotide reduced C17H21N4O9P + O2 + Taurine → Aminoacetaldehyde C2H5NO + FMN C17H19N4O9P + H2O + H+ + Sulfite  (cytosol)
2. Sulfite reductase  NADPH2, EC 1.8.1.2
   3 H2O + Hydrogen sulfide + 3 NADP+ ⇌ 5 H+ + 3 NADPH + Sulfite  (cytosol)
   Genes: FBBCLEJG_01907
Subsystem: Phosphate and sulfur

1. Ferredoxin---NADP+ reductase, EC 1.18.1.2
   2 Reduced ferredoxin + H+ + NADP+ ⇌ 2 Oxidized ferredoxin + NADPH  (cytosol)
   Genes: FBBCLEJG_01907
Subsystem: Photosynthesis

1. Aldose 1-epimerase (galactose), EC 5.1.3.3
   Beta D-Galactose → D-Galactose  (cytosol)
   Genes: FBBCLEJG_00991 or FBBCLEJG_01795
2. Galactose 1 phosphate uridylyltransferase, EC 2.7.7.10, 2.7.7.64
   Alpha-D-Galactose 1-phosphate + H+ + UTP ⇌ Diphosphate + UDPgalactose  (cytosol)
   Genes: FBBCLEJG_01039 or FBBCLEJG_01541
Subsystem: Galactose metabolism

1. 4-aminobutyrate/glutamate antiport
   4-Aminobutanoate [cytosol] + L-Glutamate [extracellular space] ⇌ 4-Aminobutanoate [extracellular space] + L-Glutamate [cytosol]
   Genes: FBBCLEJG_01352
Subsystem: Putative Transporters

1. Glycerate kinase, EC 2.7.1.31
   ATP + (R)-Glycerate → 3-Phospho-D-glycerate + ADP + H+  (cytosol)
   Genes: FBBCLEJG_01565
Subsystem: Glyoxylate Metabolism

1. Glyoxalase I; Ni-dependent, EC 4.4.1.5
   (R)-S-Lactoylglutathione ⇌ Reduced glutathione + Methylglyoxal  (cytosol)
2. Phosphoketolase (fructose-6-phosphate utilizing)
   D-Fructose 6-phosphate + Phosphate → Acetyl phosphate + D-Erythrose 4-phosphate + H2O  (cytosol)
   Genes: FBBCLEJG_01801
Subsystem: Calvin cycle/Pentose phosphate pathway

1. Glutathione peridoxase, EC 1.11.1.9
   2 Reduced glutathione + Hydrogen peroxide → Oxidized glutathione + 2 H2O  (cytosol)
   Genes: FBBCLEJG_01276
Subsystem: Glutathione metabolism

1. Hydroxymethylglutaryl CoA synthase, EC 2.3.3.10
   Acetoacetyl-CoA + Acetyl-CoA + H2O → CoA + H+ + Hydroxymethylglutaryl CoA  (cytosol)
   Genes: FBBCLEJG_01730
Subsystem: Cholesterol metabolism

1. 3-Mercaptopyruvate:Cyanide Sulfurtransferase
   Mercaptopyruvate + Sulfite → Pyruvate + Thiosulfate  (cytosol)
Subsystem: Sulfite metabolism

1. Inositol 2-dehydrogenase, EC 1.1.1.18
   Myo-Inositol + NAD+ → 2-Inosose + H+ + NADH  (cytosol)
   Genes: FBBCLEJG_00331
Subsystem: Central Metabolism

1. B-ketoacyl synthetase (palmitate, n-C16:0), EC 2.3.1.41, 2.3.1.85
   Acetyl-CoA + 20 H+ + 7 Malonyl CoA + 14 NADPH → 7 CO2 + 8 CoA + 6 H2O + Hexadecanoate (n-C16:0) + 14 NADP+  (cytosol)
   Genes: FBBCLEJG_00680 and FBBCLEJG_00961
Subsystem: Fatty acid elongation

1. 2-C-methyl-D-erythritol 4-phosphate cytidylyltransferase
   2-C-methyl-D-erythritol 4-phosphate + CTP + H+ → 4-(cytidine 5'-diphospho)-2-C-methyl-D-erythritol + Diphosphate  (cytosol)
Subsystem: Cofactor and Prosthetic Group Biosynthesis, Terpenoid backbone biosynthesis

1. Methylmalonate-semialdehyde dehydrogenase (propanol), EC 1.2.1.87
   CoA + NAD+ + Propanal → H+ + NADH + Propanoyl-CoA  (cytosol)
Subsystem: 1 2 Propanediol Catabolism

1. NAPRTase (rev), EC 2.4.2.11
   H+ + Nicotinate + 5-Phospho-alpha-D-ribose 1-diphosphate ⇌ Nicotinate D-ribonucleotide + Diphosphate  (cytosol)
   Genes: FBBCLEJG_00590
Subsystem: Nicotinate and nicotinamide metabolism

1. Nitrate transport, extracellular
   Nitrate [extracellular space] ⇌ Nitrate [cytosol]
Subsystem: NO3 transport

1. Nucleoside-triphosphatase (ATP), EC 3.6.1.15, 3.6.1.3, 3.6.1.5, 3.6.1.8, 3.6.3.1, 3.6.3.10, 3.6.3.11, 3.6.3.12, 3.6.3.14, 3.6.3.15, 3.6.3.16, 3.6.3.17, 3.6.3.18, 3.6.3.19, 3.6.3.2, 3.6.3.20, 3.6.3.21, 3.6.3.22, 3.6.3.23, 3.6.3.24, 3.6.3.25, 3.6.3.26, 3.6.3.27, 3.6.3.28, 3.6.3.29, 3.6.3.3, 3.6.3.30, 3.6.3.31, 3.6.3.32, 3.6.3.33, 3.6.3.34, 3.6.3.35, 3.6.3.36, 3.6.3.37, 3.6.3.38, 3.6.3.39, 3.6.3.4, 3.6.3.40, 3.6.3.41, 3.6.3.42, 3.6.3.43, 3.6.3.44, 3.6.3.46, 3.6.3.47, 3.6.3.48, 3.6.3.49, 3.6.3.5, 3.6.3.50, 3.6.3.51, 3.6.3.52, 3.6.3.53, 3.6.3.54, 3.6.3.6, 3.6.3.7, 3.6.3.8, 3.6.3.9, 3.6.4.1, 3.6.4.10, 3.6.4.11, 3.6.4.12, 3.6.4.13, 3.6.4.2, 3.6.4.3, 3.6.4.4, 3.6.4.5, 3.6.4.6, 3.6.4.7, 3.6.4.8, 3.6.4.9
   ATP + H2O → ADP + H+ + Phosphate  (cytosol)
   Genes: FBBCLEJG_01672
2. ATP maintenance requirement, EC 3.6.1.15, 3.6.1.3, 3.6.1.5
   ATP + H2O → ADP + H+ + Phosphate  (cytosol)
Subsystem: Biomass and maintenance functions

1. Pyruvate carboxylase, EC 6.4.1.1
   ATP + Bicarbonate + Pyruvate → ADP + H+ + Oxaloacetate + Phosphate  (cytosol)
   Genes: FBBCLEJG_01863
2. Pyruvate dehydrogenase (dihydrolipoamide dehydrogenase) reversible, EC 1.8.1.4
   Dihydrolipoamide + NAD+ → H+ + Lipoamide + NADH  (cytosol)
   Genes: FBBCLEJG_00325 or FBBCLEJG_01148
Subsystem: TCA cycle

1. L Phenylalanine tetrahydrobiopterinoxygen oxidoreductase  Tetrahydromonapterin
   O2 + L-Phenylalanine + Tetrahydromonapterin → Dihydromonapterin + H2O + L-Tyrosine  (cytosol)
Subsystem: Aromatic Compounds Degradation, Homogentisate pathway

1. Inorganic diphosphatase, EC 3.6.1.1
   H2O + Diphosphate → H+ + 2 Phosphate  (cytosol)
   Genes: FBBCLEJG_01443 or FBBCLEJG_02368
Subsystem: Anaplerotic Reactions

1. Polyphosphate utilization  GDP dependent
   47 GDP + Polyphosphate 50 → 47 GTP + Inorganic triphosphate  (cytosol)
2. Polyphosphate kinase  PolyP synthesis
   47 ATP + Inorganic triphosphate ⇌ 47 ADP + Polyphosphate 50  (cytosol)
Subsystem: Inorganic polyphosphates metabolism

1. Phosphopantothenate-cysteine ligase, EC 6.3.2.5
   D-4'-Phosphopantothenate + CTP + L-Cysteine → N-((R)-4-Phosphopantothenoyl)-L-cysteine + CDP + H+ + Phosphate  (cytosol)
   Genes: FBBCLEJG_01943 or FBBCLEJG_01944
Subsystem: Vitamins and Cofactor Biosynthesis

1. 4'-Phosphopantothenate:L-cysteine ligase, EC 6.3.2.5
   D-4'-Phosphopantothenate + ATP + L-Cysteine → N-((R)-4-Phosphopantothenoyl)-L-cysteine + AMP + H+ + Diphosphate  (cytosol)
   Genes: FBBCLEJG_01943
Subsystem: CoA Biosynthesis

1. Phosphoribosylamine---glycine ligase, EC 6.3.4.13
   ATP + Glycine + 5-Phospho-beta-D-ribosylamine ⇌ ADP + N1-(5-Phospho-D-ribosyl)glycinamide + H+ + Phosphate  (cytosol)
Subsystem: Purine metabolism (De novo)

1. Phenylpyruvate decarboxylase, EC 4.1.1.-, 4.1.1.43
   H+ + Phenylpyruvate → CO2 + Phenylacetaldehyde  (cytosol)
   Genes: FBBCLEJG_01002 or FBBCLEJG_01334
Subsystem: Aromatic Compounds Degradation, Phenylacetyl CoA Catabolom

1. Pseudouridylate synthase
   Alpha-D-Ribose 5-phosphate + Uracil → H2O + Pseudouridine 5 phosphate  (cytosol)
Subsystem: Translation

1. Raffinose hydrolyzing enzyme, EC 3.2.1.26
   H2O + Raffinose → D-Fructose + Melibiose  (cytosol)
   Genes: FBBCLEJG_02158
Subsystem: Raffinose Metabolism

1. SKDH_1
   3-Dehydroshikimate + H+ + NADH → NAD+ + Shikimate  (cytosol)
Subsystem: Phenylalanine, tyrosine and tryptophan biosynthesis

1. Superoxide dismutase, EC 1.15.1.1
   2 H+ + 2 Superoxide anion → Hydrogen peroxide + O2  (cytosol)
   Genes: FBBCLEJG_00481
Subsystem: ROS Detoxification

1. Sucrose phosphate synthase, EC 2.4.1.14
   D-Fructose 6-phosphate + UDPglucose → H+ + Sucrose 6-phosphate + UDP  (cytosol)
   Genes: FBBCLEJG_00164
Subsystem: Glycogen and sucrose metabolism

1. Succinyl-coA reductase (NADPH), EC 1.2.1.76
   H+ + NADPH + Succinyl-CoA ⇌ CoA + NADP+ + Succinic semialdehyde  (cytosol)
Subsystem: Oxidoreduction of electron transfer metabolites

1. Thiamine diphosphokinase, EC 2.7.6.2
   ATP + Thiamin → AMP + H+ + Thiamine diphosphate  (cytosol)
   Genes: FBBCLEJG_02380
2. Thiaminase, EC 3.5.99.2
   H2O + Thiamin → 4-Amino-5-hydroxymethyl-2-methylpyrimidine + 4-Methyl-5-(2-hydroxyethyl)-thiazole + H+  (cytosol)
   Genes: FBBCLEJG_00954
Subsystem: Thiamine metabolism

1. Thiosulfate Reductase, EC 2.8.1.3
   Oxidized glutathione + Hydrogen sulfide + Sulfite → 2 Reduced glutathione + Thiosulfate  (cytosol)
2. PAPSSH, EC 3.6.2.2
   2 H+ + Adenosine 3',5'-bisphosphate + Sulfate ⇌ H2O + 3'-Phosphoadenylyl sulfate  (cytosol)
Subsystem: Sulfur metabolism

1. UDP-N-acetyl-D-glucosamine 2-epimerase (Hydrolysis), EC 3.2.1.183, 5.1.3.14, 5.1.3.7
   H2O + UDP-N-acetyl-D-glucosamine ⇌ N-Acetyl-D-mannosamine + H+ + UDP  (cytosol)
   Genes: FBBCLEJG_01379
Subsystem: Aminosugar metabolism

1. Cation Diffusion Facilitator (Cdf) Tcdb:2.A.4.2.3
   Zinc [extracellular space] → Zinc [cytosol]
   Genes: FBBCLEJG_00381 or FBBCLEJG_00783 or FBBCLEJG_01869
Subsystem: Channel-type facilitator

1. Pantoate---beta-alanine ligase, EC 6.3.2.1
   Beta-Alanine + ATP + (R)-Pantoate → AMP + H+ + (R)-Pantothenate + Diphosphate  (cytosol)
Subsystem: Pantothenate and CoA biosynthesis